A KEGG organism pathway
Organism: Taylorella asinigenitalis 14/45 (Prokaryotes > Bacteria > Betaproteobacteria > Taylorella)
Projected from a reference pathway through KEGG orthologs, so not all of it need apply to this organism.

## Reaction sequence 1
1. Acetyl-CoA + Oxaloacetate <=> Citrate. Citrate + CoA <=> Acetyl-CoA + H2O + Oxaloacetate (R00351, EC 2.3.3.1). Catalysed by citrate synthase: gltA (KUM_0435).
2. Citrate <=> Isocitrate. Citrate <=> cis-Aconitate + H2O (R01325, EC 4.2.1.3). Catalysed by aconitate hydratase 2 / 2-methylisocitrate dehydratase: acnB (KUM_0364). Then: Isocitrate <=> cis-Aconitate + H2O (R01900, EC 4.2.1.3). Catalysed by aconitate hydratase 2 / 2-methylisocitrate dehydratase: acnB. Alternatively: Citrate <=> Isocitrate (R01324, EC 4.2.1.3). Catalysed by aconitate hydratase 2 / 2-methylisocitrate dehydratase: acnB.
3. Isocitrate => 2-Oxoglutarate. Isocitrate + NADP+ <=> Oxalosuccinate + NADPH + H+ (R01899, EC 1.1.1.42). Catalysed by isocitrate dehydrogenase: icd (KUM_0491). Then: Oxalosuccinate <=> 2-Oxoglutarate + CO2 (R00268, EC 1.1.1.42). Catalysed by isocitrate dehydrogenase: icd. Alternatively: Isocitrate + NADP+ <=> 2-Oxoglutarate + CO2 + NADPH + H+ (R00267, EC 1.1.1.42). Catalysed by isocitrate dehydrogenase: icd.
4. 2-Oxoglutarate + Enzyme N6-(lipoyl)lysine => [Dihydrolipoyllysine-residue succinyltransferase] S-succinyldihydrolipoyllysine. 2-Oxoglutarate + Thiamin diphosphate <=> 3-Carboxy-1-hydroxypropyl-ThPP + CO2 (R00621, EC 1.2.4.2). Catalysed by 2-oxoglutarate dehydrogenase E1 component: sucA (KUM_0461). Then: 3-Carboxy-1-hydroxypropyl-ThPP + Enzyme N6-(lipoyl)lysine <=> [Dihydrolipoyllysine-residue succinyltransferase] S-succinyldihydrolipoyllysine + Thiamin diphosphate (R03316, EC 1.2.4.2). Catalysed by 2-oxoglutarate dehydrogenase E1 component: sucA. Alternatively: 2-Oxoglutarate + Enzyme N6-(lipoyl)lysine <=> [Dihydrolipoyllysine-residue succinyltransferase] S-succinyldihydrolipoyllysine + CO2 (R01700, EC 1.2.4.2). Catalysed by 2-oxoglutarate dehydrogenase E1 component: sucA.
5. [Dihydrolipoyllysine-residue succinyltransferase] S-succinyldihydrolipoyllysine <=> Succinyl-CoA + Enzyme N6-(dihydrolipoyl)lysine. Succinyl-CoA + Enzyme N6-(dihydrolipoyl)lysine <=> CoA + [Dihydrolipoyllysine-residue succinyltransferase] S-succinyldihydrolipoyllysine (R02570, EC 2.3.1.61). Catalysed by 2-oxoglutarate dehydrogenase E2 component (dihydrolipoamide succinyltransferase): KUM_0462.
6. Enzyme N6-(dihydrolipoyl)lysine <=> Enzyme N6-(lipoyl)lysine. Enzyme N6-(dihydrolipoyl)lysine + NAD+ <=> Enzyme N6-(lipoyl)lysine + NADH + H+ (R07618, EC 1.8.1.4). Catalysed by dihydrolipoyl dehydrogenase: lpdA (KUM_0115), odhL (KUM_0463).
7. Succinyl-CoA <=> Succinate. ATP + Succinate + CoA <=> ADP + Orthophosphate + Succinyl-CoA (R00405, EC 6.2.1.5). Catalysed by succinyl-CoA synthetase alpha subunit: sucD (KUM_0810); succinyl-CoA synthetase beta subunit: sucCD (KUM_0811). Alternatively: Succinyl-CoA + Acetate <=> Acetyl-CoA + Succinate (R10343, EC 2.8.3.18). Catalysed by succinyl-CoA:acetate CoA-transferase: KUM_1211.
8. Succinate <=> Fumarate. Quinone + Succinate <=> Hydroquinone + Fumarate (R02164, EC 1.3.5.1). Catalysed by succinate dehydrogenase flavoprotein subunit: sdhA (KUM_0432); succinate dehydrogenase iron-sulfur subunit: sdhB (KUM_0433); succinate dehydrogenase cytochrome b subunit: sdhC (KUM_0430); succinate dehydrogenase membrane anchor subunit: sdhD (KUM_0431).
9. Fumarate <=> (S)-Malate. (S)-Malate <=> Fumarate + H2O (R01082, EC 4.2.1.2). Catalysed by fumarate hydratase, class I: fumA (KUM_0495).
10. (S)-Malate <=> Oxaloacetate. (S)-Malate + NAD+ <=> Oxaloacetate + NADH + H+ (R00342, EC 1.1.1.37). Catalysed by malate dehydrogenase: KUM_0429.

## Reaction sequence 2
1. Pyruvate + Thiamin diphosphate => 2-(alpha-Hydroxyethyl)thiamine diphosphate. Pyruvate + Thiamin diphosphate <=> 2-(alpha-Hydroxyethyl)thiamine diphosphate + CO2 (R00014, EC 1.2.4.1). Catalysed by pyruvate dehydrogenase E1 component: aceE (KUM_0117).
2. 2-(alpha-Hydroxyethyl)thiamine diphosphate + Enzyme N6-(lipoyl)lysine <=> [Dihydrolipoyllysine-residue acetyltransferase] S-acetyldihydrolipoyllysine + Thiamin diphosphate (R03270, EC 1.2.4.1). Catalysed by pyruvate dehydrogenase E1 component: aceE.
3. [Dihydrolipoyllysine-residue acetyltransferase] S-acetyldihydrolipoyllysine <=> Acetyl-CoA + Enzyme N6-(dihydrolipoyl)lysine. Acetyl-CoA + Enzyme N6-(dihydrolipoyl)lysine <=> CoA + [Dihydrolipoyllysine-residue acetyltransferase] S-acetyldihydrolipoyllysine (R02569, EC 2.3.1.12). Catalysed by pyruvate dehydrogenase E2 component (dihydrolipoyllysine-residue acetyltransferase): aceF (KUM_0116).
* Alternative to steps 1-3: Pyruvate => Acetyl-CoA. Pyruvate + CoA + NAD+ <=> Acetyl-CoA + CO2 + NADH + H+ (R00209, EC 1.2.1.104). Catalysed by pyruvate dehydrogenase E1 component: aceE; dihydrolipoyl dehydrogenase: lpdA, odhL; pyruvate dehydrogenase E2 component (dihydrolipoyllysine-residue acetyltransferase): aceF.
4. Enzyme N6-(dihydrolipoyl)lysine <=> Enzyme N6-(lipoyl)lysine. Reaction R07618 (lpdA, odhL), as in step 6 of reaction sequence 1.

This pathway is Citrate cycle (TCA cycle) - Taylorella asinigenitalis 14/45.
KEGG pathway tat00020
Class: Metabolism > Carbohydrate metabolism

The citrate cycle (TCA cycle, Krebs cycle) is an important aerobic pathway for the final steps of the oxidation of carbohydrates and fatty acids. The cycle starts with acetyl-CoA, the activated form of acetate, derived from glycolysis and pyruvate oxidation for carbohydrates and from beta oxidation of fatty acids. The two-carbon acetyl group in acetyl-CoA is transferred to the four-carbon compound of oxaloacetate to form the six-carbon compound of citrate. In a series of reactions two carbons in citrate are oxidized to CO2 and the reaction pathway supplies NADH for use in the oxidative phosphorylation and other metabolic processes. The pathway also supplies important precursor metabolites including 2-oxoglutarate. At the end of the cycle the remaining four-carbon part is transformed back to oxaloacetate. According to the genome sequence data, many organisms seem to lack genes for the full cycle, but contain genes for specific segments.

## Modules complete in this genome
* Citrate cycle, first carbon oxidation, oxaloacetate => 2-oxoglutarate (M00010)
* Citrate cycle, second carbon oxidation, 2-oxoglutarate => oxaloacetate (M00011)
* Citrate cycle (TCA cycle, Krebs cycle) (M00009)
* Pyruvate oxidation, pyruvate => acetyl-CoA (M00307)
